Metabolic pathways - Bacillus spizizenii T30 (part 1 of 8)
KEGG pathway bit01100
Organism: Bacillus spizizenii T30 (Prokaryotes > Bacteria > Bacilli > Bacillus)
Derived from the reference map by orthology, which does not show that the pathway is active here.
Class: Pathway map

Fatty acid biosynthesis, elongation (module M00083, complete in this genome):
1) Acetyl-[acyl-carrier protein] + Malonyl-[acyl-carrier protein] <=> Acetoacetyl-[acp]. Acetyl-[acyl-carrier protein] + Malonyl-[acyl-carrier protein] <=> Acetoacetyl-[acp] + CO2 + Acyl-carrier protein (R04355, EC 2.3.1.179). Catalysed by 3-oxoacyl-[acyl-carrier-protein] synthase II: BIS30_16365.
2) Acetoacetyl-[acp] <=> (3R)-3-Hydroxybutanoyl-[acyl-carrier protein]. (3R)-3-Hydroxybutanoyl-[acyl-carrier protein] + NADP+ <=> Acetoacetyl-[acp] + NADPH + H+ (R04533, EC 1.1.1.100). Catalysed by 3-oxoacyl-[acyl-carrier protein] reductase: BIS30_02750, fabG (BIS30_04090), BIS30_06055, BIS30_06415, BIS30_18800, fabG (BIS30_19290).
3) (3R)-3-Hydroxybutanoyl-[acyl-carrier protein] <=> But-2-enoyl-[acyl-carrier protein]. (3R)-3-Hydroxybutanoyl-[acyl-carrier protein] <=> But-2-enoyl-[acyl-carrier protein] + H2O (R04428, EC 4.2.1.59). Catalysed by 3-hydroxyacyl-[acyl-carrier-protein] dehydratase: BIS30_07875, BIS30_12600.
4) But-2-enoyl-[acyl-carrier protein] <=> Butyryl-[acp]. Butyryl-[acp] + NAD+ <=> But-2-enoyl-[acyl-carrier protein] + NADH + H+ (R04429, EC 1.3.1.9). Catalysed by enoyl-[acyl-carrier protein] reductase I: BIS30_16565. Alternatively: Butyryl-[acp] + NADP+ <=> But-2-enoyl-[acyl-carrier protein] + NADPH + H+ (R04430, EC 1.3.1.10, 1.3.1.104). Catalysed by enoyl-[acyl-carrier protein] reductase I: BIS30_16565; enoyl-[acyl-carrier protein] reductase III: BIS30_14905.
5) Butyryl-[acp] + Malonyl-[acyl-carrier protein] <=> 3-Oxohexanoyl-[acp]. Butyryl-[acp] + Malonyl-[acyl-carrier protein] <=> 3-Oxohexanoyl-[acp] + CO2 + Acyl-carrier protein (R04952, EC 2.3.1.179). Catalysed by 3-oxoacyl-[acyl-carrier-protein] synthase II: BIS30_16365.
6) 3-Oxohexanoyl-[acp] <=> (3R)-3-Hydroxyhexanoyl-[acyl-carrier protein]. (3R)-3-Hydroxyhexanoyl-[acyl-carrier protein] + NADP+ <=> 3-Oxohexanoyl-[acp] + NADPH + H+ (R04953, EC 1.1.1.100). Catalysed by 3-oxoacyl-[acyl-carrier protein] reductase: BIS30_02750, fabG, BIS30_06055, BIS30_06415, BIS30_18800.
7) (3R)-3-Hydroxyhexanoyl-[acyl-carrier protein] <=> trans-Hex-2-enoyl-[acp]. (3R)-3-Hydroxyhexanoyl-[acyl-carrier protein] <=> trans-Hex-2-enoyl-[acp] + H2O (R04954, EC 4.2.1.59). Catalysed by 3-hydroxyacyl-[acyl-carrier-protein] dehydratase: BIS30_07875, BIS30_12600.
8) trans-Hex-2-enoyl-[acp] <=> Hexanoyl-[acp]. Hexanoyl-[acp] + NAD+ <=> trans-Hex-2-enoyl-[acp] + NADH + H+ (R04955, EC 1.3.1.9). Catalysed by enoyl-[acyl-carrier protein] reductase I: BIS30_16565. Alternatively: Hexanoyl-[acp] + NADP+ <=> trans-Hex-2-enoyl-[acp] + NADPH + H+ (R04956, EC 1.3.1.10, 1.3.1.104). Catalysed by enoyl-[acyl-carrier protein] reductase I: BIS30_16565; enoyl-[acyl-carrier protein] reductase III: BIS30_14905.
9) Hexanoyl-[acp] + Malonyl-[acyl-carrier protein] <=> 3-Oxooctanoyl-[acp]. Hexanoyl-[acp] + Malonyl-[acyl-carrier protein] <=> 3-Oxooctanoyl-[acp] + CO2 + Acyl-carrier protein (R04957, EC 2.3.1.179). Catalysed by 3-oxoacyl-[acyl-carrier-protein] synthase II: BIS30_16365.
10) 3-Oxooctanoyl-[acp] <=> (3R)-3-Hydroxyoctanoyl-[acyl-carrier protein]. (3R)-3-Hydroxyoctanoyl-[acyl-carrier protein] + NADP+ <=> 3-Oxooctanoyl-[acp] + NADPH + H+ (R04536, EC 1.1.1.100). Catalysed by 3-oxoacyl-[acyl-carrier protein] reductase: BIS30_02750, fabG, BIS30_06055, BIS30_06415, BIS30_18800.
11) (3R)-3-Hydroxyoctanoyl-[acyl-carrier protein] <=> trans-Oct-2-enoyl-[acp]. (3R)-3-Hydroxyoctanoyl-[acyl-carrier protein] <=> trans-Oct-2-enoyl-[acp] + H2O (R04537, EC 4.2.1.59). Catalysed by 3-hydroxyacyl-[acyl-carrier-protein] dehydratase: BIS30_07875, BIS30_12600.
12) trans-Oct-2-enoyl-[acp] <=> Octanoyl-[acp]. Octanoyl-[acp] + NAD+ <=> trans-Oct-2-enoyl-[acp] + NADH + H+ (R04958, EC 1.3.1.9). Catalysed by enoyl-[acyl-carrier protein] reductase I: BIS30_16565. Alternatively: Octanoyl-[acp] + NADP+ <=> trans-Oct-2-enoyl-[acp] + NADPH + H+ (R04959, EC 1.3.1.10, 1.3.1.104). Catalysed by enoyl-[acyl-carrier protein] reductase I: BIS30_16565; enoyl-[acyl-carrier protein] reductase III: BIS30_14905.
13) Octanoyl-[acp] + Malonyl-[acyl-carrier protein] <=> 3-Oxodecanoyl-[acp]. Octanoyl-[acp] + Malonyl-[acyl-carrier protein] <=> 3-Oxodecanoyl-[acp] + CO2 + Acyl-carrier protein (R04960, EC 2.3.1.179). Catalysed by 3-oxoacyl-[acyl-carrier-protein] synthase II: BIS30_16365.
14) 3-Oxodecanoyl-[acp] <=> (3R)-3-Hydroxydecanoyl-[acyl-carrier protein]. (3R)-3-Hydroxydecanoyl-[acyl-carrier protein] + NADP+ <=> 3-Oxodecanoyl-[acp] + NADPH (R04534, EC 1.1.1.100). Catalysed by 3-oxoacyl-[acyl-carrier protein] reductase: BIS30_02750, fabG, BIS30_06055, BIS30_06415, BIS30_18800.
15) (3R)-3-Hydroxydecanoyl-[acyl-carrier protein] <=> trans-Dec-2-enoyl-[acp]. (3R)-3-Hydroxydecanoyl-[acyl-carrier protein] <=> trans-Dec-2-enoyl-[acp] + H2O (R04535, EC 4.2.1.59). Catalysed by 3-hydroxyacyl-[acyl-carrier-protein] dehydratase: BIS30_07875, BIS30_12600.
16) trans-Dec-2-enoyl-[acp] <=> Decanoyl-[acp]. Decanoyl-[acp] + NAD+ <=> trans-Dec-2-enoyl-[acp] + NADH + H+ (R04961, EC 1.3.1.9). Catalysed by enoyl-[acyl-carrier protein] reductase I: BIS30_16565. Alternatively: Decanoyl-[acp] + NADP+ <=> trans-Dec-2-enoyl-[acp] + NADPH + H+ (R04962, EC 1.3.1.10, 1.3.1.104). Catalysed by enoyl-[acyl-carrier protein] reductase I: BIS30_16565; enoyl-[acyl-carrier protein] reductase III: BIS30_14905.
17) Decanoyl-[acp] + Malonyl-[acyl-carrier protein] <=> 3-Oxododecanoyl-[acp]. Decanoyl-[acp] + Malonyl-[acyl-carrier protein] <=> 3-Oxododecanoyl-[acp] + CO2 + Acyl-carrier protein (R04963, EC 2.3.1.179). Catalysed by 3-oxoacyl-[acyl-carrier-protein] synthase II: BIS30_16365.
18) 3-Oxododecanoyl-[acp] <=> (3R)-3-Hydroxydodecanoyl-[acyl-carrier protein]. (3R)-3-Hydroxydodecanoyl-[acyl-carrier protein] + NADP+ <=> 3-Oxododecanoyl-[acp] + NADPH + H+ (R04964, EC 1.1.1.100). Catalysed by 3-oxoacyl-[acyl-carrier protein] reductase: BIS30_02750, fabG, BIS30_06055, BIS30_06415, BIS30_18800.
19) (3R)-3-Hydroxydodecanoyl-[acyl-carrier protein] <=> trans-Dodec-2-enoyl-[acp]. (3R)-3-Hydroxydodecanoyl-[acyl-carrier protein] <=> trans-Dodec-2-enoyl-[acp] + H2O (R04965, EC 4.2.1.59). Catalysed by 3-hydroxyacyl-[acyl-carrier-protein] dehydratase: BIS30_07875, BIS30_12600.
20) trans-Dodec-2-enoyl-[acp] <=> Dodecanoyl-[acyl-carrier protein]. Dodecanoyl-[acyl-carrier protein] + NAD+ <=> trans-Dodec-2-enoyl-[acp] + NADH + H+ (R04724, EC 1.3.1.9). Catalysed by enoyl-[acyl-carrier protein] reductase I: BIS30_16565. Alternatively: Dodecanoyl-[acyl-carrier protein] + NADP+ <=> trans-Dodec-2-enoyl-[acp] + NADPH + H+ (R04725, EC 1.3.1.10, 1.3.1.104). Catalysed by enoyl-[acyl-carrier protein] reductase I: BIS30_16565; enoyl-[acyl-carrier protein] reductase III: BIS30_14905.
21) Dodecanoyl-[acyl-carrier protein] + Malonyl-[acyl-carrier protein] <=> 3-Oxotetradecanoyl-[acp]. Dodecanoyl-[acyl-carrier protein] + Malonyl-[acyl-carrier protein] <=> 3-Oxotetradecanoyl-[acp] + CO2 + Acyl-carrier protein (R04726, EC 2.3.1.179). Catalysed by 3-oxoacyl-[acyl-carrier-protein] synthase II: BIS30_16365.
22) 3-Oxotetradecanoyl-[acp] <=> (3R)-3-Hydroxytetradecanoyl-[acyl-carrier protein]. (3R)-3-Hydroxytetradecanoyl-[acyl-carrier protein] + NADP+ <=> 3-Oxotetradecanoyl-[acp] + NADPH + H+ (R04566, EC 1.1.1.100). Catalysed by 3-oxoacyl-[acyl-carrier protein] reductase: BIS30_02750, fabG, BIS30_06055, BIS30_06415, BIS30_18800.
23) (3R)-3-Hydroxytetradecanoyl-[acyl-carrier protein] <=> trans-Tetradec-2-enoyl-[acp]. (3R)-3-Hydroxytetradecanoyl-[acyl-carrier protein] <=> trans-Tetradec-2-enoyl-[acp] + H2O (R04568, EC 4.2.1.59). Catalysed by 3-hydroxyacyl-[acyl-carrier-protein] dehydratase: BIS30_07875, BIS30_12600.
24) trans-Tetradec-2-enoyl-[acp] <=> Tetradecanoyl-[acp]. Tetradecanoyl-[acp] + NAD+ <=> trans-Tetradec-2-enoyl-[acp] + NADH + H+ (R04966, EC 1.3.1.9). Catalysed by enoyl-[acyl-carrier protein] reductase I: BIS30_16565. Alternatively: Tetradecanoyl-[acp] + NADP+ <=> trans-Tetradec-2-enoyl-[acp] + NADPH + H+ (R04967, EC 1.3.1.10, 1.3.1.104). Catalysed by enoyl-[acyl-carrier protein] reductase I: BIS30_16565; enoyl-[acyl-carrier protein] reductase III: BIS30_14905.
25) Tetradecanoyl-[acp] + Malonyl-[acyl-carrier protein] <=> 3-Oxohexadecanoyl-[acp]. Tetradecanoyl-[acp] + Malonyl-[acyl-carrier protein] <=> 3-Oxohexadecanoyl-[acp] + CO2 + Acyl-carrier protein (R04968, EC 2.3.1.179). Catalysed by 3-oxoacyl-[acyl-carrier-protein] synthase II: BIS30_16365.
26) 3-Oxohexadecanoyl-[acp] <=> (3R)-3-Hydroxypalmitoyl-[acyl-carrier protein]. (3R)-3-Hydroxypalmitoyl-[acyl-carrier protein] + NADP+ <=> 3-Oxohexadecanoyl-[acp] + NADPH + H+ (R04543, EC 1.1.1.100). Catalysed by 3-oxoacyl-[acyl-carrier protein] reductase: BIS30_02750, fabG, BIS30_06055, BIS30_06415, BIS30_18800.
27) (3R)-3-Hydroxypalmitoyl-[acyl-carrier protein] <=> trans-Hexadec-2-enoyl-[acp]. (3R)-3-Hydroxypalmitoyl-[acyl-carrier protein] <=> trans-Hexadec-2-enoyl-[acp] + H2O (R04544, EC 4.2.1.59). Catalysed by 3-hydroxyacyl-[acyl-carrier-protein] dehydratase: BIS30_07875, BIS30_12600.
28) trans-Hexadec-2-enoyl-[acp] <=> Hexadecanoyl-[acp]. Hexadecanoyl-[acp] + NAD+ <=> trans-Hexadec-2-enoyl-[acp] + NADH + H+ (R04969, EC 1.3.1.9). Catalysed by enoyl-[acyl-carrier protein] reductase I: BIS30_16565. Alternatively: Hexadecanoyl-[acp] + NADP+ <=> trans-Hexadec-2-enoyl-[acp] + NADPH + H+ (R04970, EC 1.3.1.10, 1.3.1.104). Catalysed by enoyl-[acyl-carrier protein] reductase I: BIS30_16565; enoyl-[acyl-carrier protein] reductase III: BIS30_14905.

Tetrahydrofolate biosynthesis, GTP => THF (module M00126, complete in this genome):
1) GTP <=> Formamidopyrimidine nucleoside triphosphate. GTP + H2O <=> Formamidopyrimidine nucleoside triphosphate (R00428, EC 3.5.4.16). Catalysed by GTP cyclohydrolase IA: BIS30_01040; GTP cyclohydrolase IB: BIS30_12215.
2) Formamidopyrimidine nucleoside triphosphate <=> 2,5-Diaminopyrimidine nucleoside triphosphate. Formamidopyrimidine nucleoside triphosphate + H2O <=> 2,5-Diaminopyrimidine nucleoside triphosphate + Formate (R05046, EC 3.5.4.16). Catalysed by GTP cyclohydrolase IA: BIS30_01040; GTP cyclohydrolase IB: BIS30_12215.
3) 2,5-Diaminopyrimidine nucleoside triphosphate <=> 2,5-Diamino-6-(5'-triphosphoryl-3',4'-trihydroxy-2'-oxopentyl)-amino-4-oxopyrimidine (R05048, EC 3.5.4.16). Catalysed by GTP cyclohydrolase IA: BIS30_01040; GTP cyclohydrolase IB: BIS30_12215.
4) 2,5-Diamino-6-(5'-triphosphoryl-3',4'-trihydroxy-2'-oxopentyl)-amino-4-oxopyrimidine <=> 7,8-Dihydroneopterin 3'-triphosphate. 7,8-Dihydroneopterin 3'-triphosphate + H2O <=> 2,5-Diamino-6-(5'-triphosphoryl-3',4'-trihydroxy-2'-oxopentyl)-amino-4-oxopyrimidine (R04639, EC 3.5.4.16). Catalysed by GTP cyclohydrolase IA: BIS30_01040; GTP cyclohydrolase IB: BIS30_12215.
5) 7,8-Dihydroneopterin 3'-triphosphate <=> Dihydroneopterin phosphate. Reaction R04638. No gene is listed for this step.
6) Dihydroneopterin phosphate <=> 7,8-Dihydroneopterin. Reaction R04621. No gene is listed for this step.
Alternative to steps 5-6: 7,8-Dihydroneopterin 3'-triphosphate <=> 7,8-Dihydroneopterin. 7,8-Dihydroneopterin 3'-triphosphate + 3 H2O <=> 7,8-Dihydroneopterin + 3 Orthophosphate (R04620, EC 3.1.3.1). Catalysed by alkaline phosphatase: BIS30_13470, BIS30_15395; alkaline phosphatase D: BIS30_11855.
7) 7,8-Dihydroneopterin <=> 6-(Hydroxymethyl)-7,8-dihydropterin. 7,8-Dihydroneopterin <=> Glycolaldehyde + 6-(Hydroxymethyl)-7,8-dihydropterin (R03504, EC 4.1.2.25). Catalysed by 7,8-dihydroneopterin aldolase/epimerase/oxygenase: BIS30_10815.
8) 6-(Hydroxymethyl)-7,8-dihydropterin <=> 6-Hydroxymethyl-7,8-dihydropterin diphosphate. ATP + 6-(Hydroxymethyl)-7,8-dihydropterin <=> AMP + 6-Hydroxymethyl-7,8-dihydropterin diphosphate (R03503, EC 2.7.6.3). Catalysed by 2-amino-4-hydroxy-6-hydroxymethyldihydropteridine diphosphokinase: BIS30_10820.
9) From the product of step 7: 6-(Hydroxymethyl)-7,8-dihydropterin <=> Dihydropteroate. 6-(Hydroxymethyl)-7,8-dihydropterin + 4-Aminobenzoate <=> Dihydropteroate + H2O (R03066, EC 2.5.1.15). Catalysed by dihydropteroate synthase: BIS30_10810.
10) From the product of step 8: 6-Hydroxymethyl-7,8-dihydropterin diphosphate <=> Dihydropteroate. 6-Hydroxymethyl-7,8-dihydropterin diphosphate + 4-Aminobenzoate <=> Diphosphate + Dihydropteroate (R03067, EC 2.5.1.15). Catalysed by dihydropteroate synthase: BIS30_10810.
11) Dihydropteroate <=> Dihydrofolate. ATP + Dihydropteroate + L-Glutamate <=> ADP + Orthophosphate + Dihydrofolate (R02237, EC 6.3.2.12, 6.3.2.17). Catalysed by dihydrofolate synthase / folylpolyglutamate synthase: BIS30_03440.
12) Dihydrofolate <=> Tetrahydrofolate. Tetrahydrofolate + NAD+ <=> Dihydrofolate + NADH + H+ (R00936, EC 1.5.1.3). Catalysed by dihydrofolate reductase: BIS30_00535. Alternatively: Tetrahydrofolate + NADP+ <=> Dihydrofolate + NADPH + H+ (R00939, EC 1.5.1.3). Catalysed by dihydrofolate reductase: BIS30_00535.

De novo purine biosynthesis, PRPP + glutamine => IMP (module M00048, complete in this genome):
1) 5-Phospho-alpha-D-ribose 1-diphosphate + L-Glutamine <=> 5-Phosphoribosylamine. 5-Phosphoribosylamine + Diphosphate + L-Glutamate <=> L-Glutamine + 5-Phospho-alpha-D-ribose 1-diphosphate + H2O (R01072, EC 2.4.2.14). Catalysed by amidophosphoribosyltransferase: BIS30_13850.
2) 5-Phosphoribosylamine <=> 5'-Phosphoribosylglycinamide. ATP + 5-Phosphoribosylamine + Glycine <=> ADP + Orthophosphate + 5'-Phosphoribosylglycinamide (R04144, EC 6.3.4.13). Catalysed by phosphoribosylamine---glycine ligase: BIS30_13870.
3) 5'-Phosphoribosylglycinamide <=> 5'-Phosphoribosyl-N-formylglycinamide. 10-Formyltetrahydrofolate + 5'-Phosphoribosylglycinamide <=> Tetrahydrofolate + 5'-Phosphoribosyl-N-formylglycinamide (R04325, EC 2.1.2.2). Catalysed by phosphoribosylglycinamide formyltransferase 1: BIS30_13860. Alternatively: Formate + ATP + 5'-Phosphoribosylglycinamide <=> ADP + Orthophosphate + 5'-Phosphoribosyl-N-formylglycinamide (R06974, EC 6.3.1.21). Catalysed by phosphoribosylglycinamide formyltransferase 2: purT (BIS30_11655).
4) 5'-Phosphoribosyl-N-formylglycinamide <=> 2-(Formamido)-N1-(5'-phosphoribosyl)acetamidine. ATP + 5'-Phosphoribosyl-N-formylglycinamide + L-Glutamine + H2O <=> ADP + Orthophosphate + 2-(Formamido)-N1-(5'-phosphoribosyl)acetamidine + L-Glutamate (R04463, EC 6.3.5.3). Catalysed by phosphoribosylformylglycinamidine synthase subunit PurS: BIS30_13835; phosphoribosylformylglycinamidine synthase subunit PurQ / glutaminase: BIS30_13840; phosphoribosylformylglycinamidine synthase subunit PurL: BIS30_13845.
5) 2-(Formamido)-N1-(5'-phosphoribosyl)acetamidine <=> Aminoimidazole ribotide. ATP + 2-(Formamido)-N1-(5'-phosphoribosyl)acetamidine <=> ADP + Orthophosphate + Aminoimidazole ribotide (R04208, EC 6.3.3.1). Catalysed by phosphoribosylformylglycinamidine cyclo-ligase: BIS30_13855.
6) Aminoimidazole ribotide <=> 5-Carboxyamino-1-(5-phospho-D-ribosyl)imidazole. ATP + Aminoimidazole ribotide + HCO3- <=> ADP + Orthophosphate + 5-Carboxyamino-1-(5-phospho-D-ribosyl)imidazole (R07404, EC 6.3.4.18). Catalysed by 5-(carboxyamino)imidazole ribonucleotide synthase: BIS30_13820.
7) 5-Carboxyamino-1-(5-phospho-D-ribosyl)imidazole <=> 1-(5-Phospho-D-ribosyl)-5-amino-4-imidazolecarboxylate (R07405, EC 5.4.99.18). Catalysed by 5-(carboxyamino)imidazole ribonucleotide mutase: BIS30_13815.
8) 1-(5-Phospho-D-ribosyl)-5-amino-4-imidazolecarboxylate <=> 1-(5'-Phosphoribosyl)-5-amino-4-(N-succinocarboxamide)-imidazole. ATP + 1-(5-Phospho-D-ribosyl)-5-amino-4-imidazolecarboxylate + L-Aspartate <=> ADP + Orthophosphate + 1-(5'-Phosphoribosyl)-5-amino-4-(N-succinocarboxamide)-imidazole (R04591, EC 6.3.2.6). Catalysed by phosphoribosylaminoimidazole-succinocarboxamide synthase: BIS30_13830.
9) 1-(5'-Phosphoribosyl)-5-amino-4-(N-succinocarboxamide)-imidazole <=> 1-(5'-Phosphoribosyl)-5-amino-4-imidazolecarboxamide. 1-(5'-Phosphoribosyl)-5-amino-4-(N-succinocarboxamide)-imidazole <=> Fumarate + 1-(5'-Phosphoribosyl)-5-amino-4-imidazolecarboxamide (R04559, EC 4.3.2.2). Catalysed by adenylosuccinate lyase: BIS30_13825.
10) 1-(5'-Phosphoribosyl)-5-amino-4-imidazolecarboxamide <=> 1-(5'-Phosphoribosyl)-5-formamido-4-imidazolecarboxamide. 10-Formyltetrahydrofolate + 1-(5'-Phosphoribosyl)-5-amino-4-imidazolecarboxamide <=> Tetrahydrofolate + 1-(5'-Phosphoribosyl)-5-formamido-4-imidazolecarboxamide (R04560, EC 2.1.2.3). Catalysed by phosphoribosylaminoimidazolecarboxamide formyltransferase / IMP cyclohydrolase: purH (BIS30_13865).
11) 1-(5'-Phosphoribosyl)-5-formamido-4-imidazolecarboxamide <=> IMP. IMP + H2O <=> 1-(5'-Phosphoribosyl)-5-formamido-4-imidazolecarboxamide (R01127, EC 3.5.4.10). Catalysed by phosphoribosylaminoimidazolecarboxamide formyltransferase / IMP cyclohydrolase: purH.

Pentose phosphate pathway (Pentose phosphate cycle) (module M00004, complete in this genome):
1) beta-D-Glucose 6-phosphate <=> D-Glucono-1,5-lactone 6-phosphate. beta-D-Glucose 6-phosphate + NADP+ <=> D-Glucono-1,5-lactone 6-phosphate + NADPH + H+ (R02736, EC 1.1.1.363, 1.1.1.49). Catalysed by glucose-6-phosphate 1-dehydrogenase: BIS30_01635. Alternatively: beta-D-Glucose 6-phosphate + NAD+ <=> D-Glucono-1,5-lactone 6-phosphate + NADH + H+ (R10907, EC 1.1.1.363). Catalysed by glucose-6-phosphate 1-dehydrogenase: BIS30_01635.
2) D-Glucono-1,5-lactone 6-phosphate <=> 6-Phospho-D-gluconate. D-Glucono-1,5-lactone 6-phosphate + H2O <=> 6-Phospho-D-gluconate (R02035, EC 3.1.1.31). Catalysed by 6-phosphogluconolactonase: BIS30_17280.
3) 6-Phospho-D-gluconate <=> D-Ribulose 5-phosphate. 6-Phospho-D-gluconate + NADP+ <=> D-Ribulose 5-phosphate + CO2 + NADPH + H+ (R01528, EC 1.1.1.44). Catalysed by 6-phosphogluconate dehydrogenase: BIS30_01640, BIS30_02620, BIS30_09885. Alternatively: 6-Phospho-D-gluconate + NAD+ <=> D-Ribulose 5-phosphate + CO2 + NADH + H+ (R10221, EC 1.1.1.343). Catalysed by 6-phosphogluconate dehydrogenase: BIS30_01640, BIS30_02620, BIS30_09885.
4) D-Ribulose 5-phosphate <=> D-Xylulose 5-phosphate (R01529, EC 5.1.3.1). Catalysed by ribulose-phosphate 3-epimerase: BIS30_18740.
5) From the product of step 3: D-Ribulose 5-phosphate <=> D-Ribose 5-phosphate. D-Ribose 5-phosphate <=> D-Ribulose 5-phosphate (R01056, EC 5.3.1.6). Catalysed by ribose 5-phosphate isomerase B: BIS30_08180.
6) D-Ribose 5-phosphate + D-Xylulose 5-phosphate <=> Sedoheptulose 7-phosphate + D-Glyceraldehyde 3-phosphate. Sedoheptulose 7-phosphate + D-Glyceraldehyde 3-phosphate <=> D-Ribose 5-phosphate + D-Xylulose 5-phosphate (R01641, EC 2.2.1.1). Catalysed by transketolase: BIS30_02755, BIS30_02760, BIS30_19805.
7) Sedoheptulose 7-phosphate + D-Glyceraldehyde 3-phosphate <=> D-Erythrose 4-phosphate + D-Fructose 6-phosphate (R08575, EC 2.2.1.2). Catalysed by transaldolase: BIS30_08280.
8) D-Erythrose 4-phosphate + D-Xylulose 5-phosphate <=> D-Fructose 6-phosphate + D-Glyceraldehyde 3-phosphate. D-Fructose 6-phosphate + D-Glyceraldehyde 3-phosphate <=> D-Erythrose 4-phosphate + D-Xylulose 5-phosphate (R01067, EC 2.2.1.1). Catalysed by transketolase: BIS30_02755, BIS30_02760, BIS30_19805.
9) D-Fructose 6-phosphate <=> alpha-D-Glucose 6-phosphate. alpha-D-Glucose 6-phosphate <=> D-Fructose 6-phosphate (R13199, EC 5.3.1.9). Catalysed by glucose-6-phosphate isomerase: BIS30_05225.
10) alpha-D-Glucose 6-phosphate <=> beta-D-Glucose 6-phosphate (R02739, EC 5.3.1.9). Catalysed by glucose-6-phosphate isomerase: BIS30_05225.

Citrate cycle (TCA cycle, Krebs cycle) (module M00009, complete in this genome):
1) Acetyl-CoA + Oxaloacetate <=> Citrate. Citrate + CoA <=> Acetyl-CoA + H2O + Oxaloacetate (R00351, EC 2.3.3.1, 2.3.3.5). Catalysed by citrate synthase: BIS30_01785, BIS30_04005, BIS30_15410.
2) Citrate <=> Isocitrate. Citrate <=> cis-Aconitate + H2O (R01325, EC 4.2.1.3). Catalysed by aconitate hydratase: BIS30_19860. Then: Isocitrate <=> cis-Aconitate + H2O (R01900, EC 4.2.1.3). Catalysed by aconitate hydratase: BIS30_19860. Alternatively: Citrate <=> Isocitrate (R01324, EC 4.2.1.3). Catalysed by aconitate hydratase: BIS30_19860.
3) Isocitrate <=> 2-Oxoglutarate. Isocitrate + NADP+ <=> Oxalosuccinate + NADPH + H+ (R01899, EC 1.1.1.42). Catalysed by isocitrate dehydrogenase: BIS30_04000. Then: Oxalosuccinate <=> 2-Oxoglutarate + CO2 (R00268, EC 1.1.1.42). Catalysed by isocitrate dehydrogenase: BIS30_04000. Alternatively: Isocitrate + NADP+ <=> 2-Oxoglutarate + CO2 + NADPH + H+ (R00267, EC 1.1.1.42). Catalysed by isocitrate dehydrogenase: BIS30_04000.
4) 2-Oxoglutarate + Enzyme N6-(lipoyl)lysine => [Dihydrolipoyllysine-residue succinyltransferase] S-succinyldihydrolipoyllysine. 2-Oxoglutarate + Thiamin diphosphate <=> 3-Carboxy-1-hydroxypropyl-ThPP + CO2 (R00621, EC 1.2.4.2). Catalysed by 2-oxoglutarate dehydrogenase E1 component: BIS30_00215. Then: 3-Carboxy-1-hydroxypropyl-ThPP + Enzyme N6-(lipoyl)lysine <=> [Dihydrolipoyllysine-residue succinyltransferase] S-succinyldihydrolipoyllysine + Thiamin diphosphate (R03316, EC 1.2.4.2). Catalysed by 2-oxoglutarate dehydrogenase E1 component: BIS30_00215. Alternatively: 2-Oxoglutarate + Enzyme N6-(lipoyl)lysine <=> [Dihydrolipoyllysine-residue succinyltransferase] S-succinyldihydrolipoyllysine + CO2 (R01700, EC 1.2.4.2). Catalysed by 2-oxoglutarate dehydrogenase E1 component: BIS30_00215.
5) [Dihydrolipoyllysine-residue succinyltransferase] S-succinyldihydrolipoyllysine => Succinyl-CoA + Enzyme N6-(dihydrolipoyl)lysine. Succinyl-CoA + Enzyme N6-(dihydrolipoyl)lysine <=> CoA + [Dihydrolipoyllysine-residue succinyltransferase] S-succinyldihydrolipoyllysine (R02570, EC 2.3.1.61). Catalysed by 2-oxoglutarate dehydrogenase E2 component (dihydrolipoamide succinyltransferase): BIS30_00210.
6) Enzyme N6-(dihydrolipoyl)lysine <=> Enzyme N6-(lipoyl)lysine. Enzyme N6-(dihydrolipoyl)lysine + NAD+ <=> Enzyme N6-(lipoyl)lysine + NADH + H+ (R07618, EC 1.8.1.4). Catalysed by dihydrolipoyl dehydrogenase: BIS30_01745, acoL (BIS30_14655), BIS30_18120.
7) Succinyl-CoA <=> Succinate. ATP + Succinate + CoA <=> ADP + Orthophosphate + Succinyl-CoA (R00405, EC 6.2.1.5). Catalysed by succinyl-CoA synthetase alpha subunit: BIS30_18905; succinyl-CoA synthetase beta subunit: sucC (BIS30_18900).
8) Succinate <=> Fumarate. Quinone + Succinate <=> Hydroquinone + Fumarate (R02164, EC 1.3.5.1). Catalysed by succinate dehydrogenase flavoprotein subunit: sdhA (BIS30_03635); succinate dehydrogenase iron-sulfur subunit: sdhB (BIS30_03630); succinate dehydrogenase cytochrome b subunit: BIS30_03640.
9) Fumarate <=> (S)-Malate. (S)-Malate <=> Fumarate + H2O (R01082, EC 4.2.1.2). Catalysed by fumarate hydratase, class II: BIS30_02645, BIS30_06120.
10) (S)-Malate <=> Oxaloacetate. (S)-Malate + NAD+ <=> Oxaloacetate + NADH + H+ (R00342, EC 1.1.1.37). Catalysed by malate dehydrogenase: BIS30_03995.

Valine/isoleucine biosynthesis, pyruvate => valine / 2-oxobutanoate => isoleucine (module M00019, complete in this genome):
1) Pyruvate <=> (S)-2-Acetolactate. (S)-2-Acetolactate + CO2 <=> 2 Pyruvate (R00226, EC 2.2.1.6). Catalysed by acetolactate synthase I/II/III large subunit: BIS30_03560, BIS30_07675; acetolactate synthase I/III small subunit: BIS30_03555.
2) (S)-2-Acetolactate <=> 3-Hydroxy-3-methyl-2-oxobutanoic acid (R05071, EC 1.1.1.86). Catalysed by ketol-acid reductoisomerase: BIS30_03550.
3) 3-Hydroxy-3-methyl-2-oxobutanoic acid => (R)-2,3-Dihydroxy-3-methylbutanoate. (R)-2,3-Dihydroxy-3-methylbutanoate + NADP+ <=> 3-Hydroxy-3-methyl-2-oxobutanoic acid + NADPH + H+ (R04440, EC 1.1.1.86). Catalysed by ketol-acid reductoisomerase: BIS30_03550.
Alternative to steps 2-3: (S)-2-Acetolactate => (R)-2,3-Dihydroxy-3-methylbutanoate. (R)-2,3-Dihydroxy-3-methylbutanoate + NADP+ <=> (S)-2-Acetolactate + NADPH + H+ (R04439, EC 1.1.1.86). Catalysed by ketol-acid reductoisomerase: BIS30_03550.
4) (R)-2,3-Dihydroxy-3-methylbutanoate <=> 3-Methyl-2-oxobutanoic acid. (R)-2,3-Dihydroxy-3-methylbutanoate <=> 3-Methyl-2-oxobutanoic acid + H2O (R04441, EC 4.2.1.9). Catalysed by dihydroxy-acid dehydratase: BIS30_00565.
5) 3-Methyl-2-oxobutanoic acid <=> L-Valine. L-Valine + 2-Oxoglutarate <=> 3-Methyl-2-oxobutanoic acid + L-Glutamate (R01214, EC 2.6.1.42). Catalysed by branched-chain amino acid aminotransferase: BIS30_09055, BIS30_11730.
6) New starting compound: 2-Oxobutanoate <=> (S)-2-Aceto-2-hydroxybutanoate. Pyruvate + 2-Oxobutanoate <=> (S)-2-Aceto-2-hydroxybutanoate + CO2 (R08648, EC 2.2.1.6). Catalysed by acetolactate synthase I/II/III large subunit: BIS30_03560, BIS30_07675; acetolactate synthase I/III small subunit: BIS30_03555.
7) (S)-2-Aceto-2-hydroxybutanoate <=> (R)-3-Hydroxy-3-methyl-2-oxopentanoate (R05069, EC 1.1.1.86). Catalysed by ketol-acid reductoisomerase: BIS30_03550.
8) (R)-3-Hydroxy-3-methyl-2-oxopentanoate => (R)-2,3-Dihydroxy-3-methylpentanoate. (R)-2,3-Dihydroxy-3-methylpentanoate + NADP+ <=> (R)-3-Hydroxy-3-methyl-2-oxopentanoate + NADPH + H+ (R05068, EC 1.1.1.86). Catalysed by ketol-acid reductoisomerase: BIS30_03550.
9) (R)-2,3-Dihydroxy-3-methylpentanoate <=> (S)-3-Methyl-2-oxopentanoic acid. (R)-2,3-Dihydroxy-3-methylpentanoate <=> (S)-3-Methyl-2-oxopentanoic acid + H2O (R05070, EC 4.2.1.9). Catalysed by dihydroxy-acid dehydratase: BIS30_00565.
10) (S)-3-Methyl-2-oxopentanoic acid <=> L-Isoleucine. L-Isoleucine + 2-Oxoglutarate <=> (S)-3-Methyl-2-oxopentanoic acid + L-Glutamate (R02199, EC 2.6.1.42). Catalysed by branched-chain amino acid aminotransferase: BIS30_09055, BIS30_11730.

Methionine salvage pathway (module M00034, complete in this genome):
1) L-Methionine <=> S-Adenosyl-L-methionine. Orthophosphate + Diphosphate + S-Adenosyl-L-methionine <=> ATP + L-Methionine + H2O (R00177, EC 2.5.1.6). Catalysed by S-adenosylmethionine synthetase: BIS30_04655.
2) S-Adenosyl-L-methionine <=> S-Adenosylmethioninamine. S-Adenosyl-L-methionine + H+ <=> S-Adenosylmethioninamine + CO2 (R00178, EC 4.1.1.50). Catalysed by S-adenosylmethionine decarboxylase: BIS30_03935.
3) S-Adenosylmethioninamine <=> 5'-Methylthioadenosine. S-Adenosylmethioninamine + Putrescine <=> 5'-Methylthioadenosine + Spermidine (R01920, EC 2.5.1.16). Catalysed by spermidine synthase: BIS30_08470.
4) 5'-Methylthioadenosine <=> 5-Methylthio-D-ribose. 5'-Methylthioadenosine + H2O <=> Adenine + 5-Methylthio-D-ribose (R01401, EC 3.2.2.9). Catalysed by adenosylhomocysteine nucleosidase: BIS30_03020.
5) 5-Methylthio-D-ribose <=> S-Methyl-5-thio-D-ribose 1-phosphate. ATP + 5-Methylthio-D-ribose <=> ADP + S-Methyl-5-thio-D-ribose 1-phosphate (R04143, EC 2.7.1.100). Catalysed by 5-methylthioribose kinase: mtnK (BIS30_17580).
Alternative to steps 4-5: 5'-Methylthioadenosine <=> S-Methyl-5-thio-D-ribose 1-phosphate. 5'-Methylthioadenosine + Orthophosphate <=> Adenine + S-Methyl-5-thio-D-ribose 1-phosphate (R01402, EC 2.4.2.28). Catalysed by purine-nucleoside/S-methyl-5'-thioadenosine phosphorylase / adenosine deaminase: BIS30_18525.
6) S-Methyl-5-thio-D-ribose 1-phosphate <=> S-Methyl-5-thio-D-ribulose 1-phosphate (R04420, EC 5.3.1.23). Catalysed by methylthioribose-1-phosphate isomerase: mtnA (BIS30_17575).
7) S-Methyl-5-thio-D-ribulose 1-phosphate <=> 2,3-Diketo-5-methylthiopentyl-1-phosphate. S-Methyl-5-thio-D-ribulose 1-phosphate <=> 2,3-Diketo-5-methylthiopentyl-1-phosphate + H2O (R07392, EC 4.2.1.109). Catalysed by methylthioribulose-1-phosphate dehydratase: mtnB (BIS30_17605).
8) 2,3-Diketo-5-methylthiopentyl-1-phosphate <=> 2-Hydroxy-3-keto-5-methylthiopentenyl-1-phosphate (R07393, EC 5.3.2.5). Catalysed by 2,3-diketo-5-methylthiopentyl-1-phosphate enolase: mtnW (BIS30_17595).
9) 2-Hydroxy-3-keto-5-methylthiopentenyl-1-phosphate <=> 1,2-Dihydroxy-5-(methylthio)pent-1-en-3-one. 2-Hydroxy-3-keto-5-methylthiopentenyl-1-phosphate + H2O <=> 1,2-Dihydroxy-5-(methylthio)pent-1-en-3-one + Orthophosphate (R07394, EC 3.1.3.87). Catalysed by 2-hydroxy-3-keto-5-methylthiopentenyl-1-phosphate phosphatase: mtnX (BIS30_17600).
10) 1,2-Dihydroxy-5-(methylthio)pent-1-en-3-one <=> 4-Methylthio-2-oxobutanoic acid. 1,2-Dihydroxy-5-(methylthio)pent-1-en-3-one + Oxygen <=> 4-Methylthio-2-oxobutanoic acid + Formate (R07364, EC 1.13.11.54). Catalysed by 1,2-dihydroxy-3-keto-5-methylthiopentene dioxygenase: BIS30_17610.
11) 4-Methylthio-2-oxobutanoic acid => L-Methionine. L-Glutamine + 4-Methylthio-2-oxobutanoic acid <=> 2-Oxoglutaramate + L-Methionine (R12507, EC 2.6.1.117). Catalysed by L-glutamine---4-(methylsulfanyl)-2-oxobutanoate aminotransferase: BIS30_17590.

Glycolysis (Embden-Meyerhof pathway), glucose => pyruvate (module M00001, complete in this genome):
1) alpha-D-Glucose <=> alpha-D-Glucose 6-phosphate. ATP + alpha-D-Glucose <=> ADP + alpha-D-Glucose 6-phosphate (R01786, EC 2.7.1.2). Catalysed by glucokinase: BIS30_02165.
